Generated from BioCyc Pathway/Genome Database (bernardnguyen/RetSynth): indole-3-acetate degradation I
Organism: an organism or community that the file does not name
5 reactions and 2 genes.

reaction | equation | compartment | EC | gene rule | PMID
RXN-14711 | indole-3-acetate + oxygen + NADH + H+ -> 2-hydroxy-indole-3-acetate + H2O + NAD+ | CCO-CYTOSOL | 1.14.13.- | G-17618 | -
RXN-3941 | 2-hydroxy-indole-3-acetate + oxygen + NADH + H+ -> 3-hydroxy-2-oxo-indole-3-acetate + H2O + NAD+ | CCO-CYTOSOL | 1.14.13.- | G-17619 | -
RXN-3942 | 3-hydroxy-2-oxo-indole-3-acetate + a reduced electron acceptor -> 3-hydroxyindolin-2-one + acetate + an oxidized electron acceptor | CCO-CYTOSOL | - | - | -
RXN-3943 | 3-hydroxyindolin-2-one + an oxidized electron acceptor -> isatin + a reduced electron acceptor | CCO-CYTOSOL | 1.1.-.- | - | -
RXN-3944 | isatin + H2O -> H+ + isatinate | CCO-CYTOSOL | 3.5.2.20 | - | -

Genes: G-17618, G-17619